One subsystem of AGORA2 Escherichia coli KTE163, a genome-scale metabolic model of Escherichia coli KTE163, version 2.01: 18 reactions and 10 genes.

reaction | equation | compartment | EC | gene rule | PMID
Hydrolysis of L-alanyl-L-aspartate | L-alanyl-L-aspartate + H2O <-> L-alanine + L-aspartate | cytosol | 3.4.11.23 | (WP_001018194.1 or WKG_RS22225) or WKG_RS00835 or WKG_RS10230 or WKG_RS18190 or WKG_RS21825 or WKG_RS18720 or (WP_000133574.1 or WKG_RS09580) or (WKG_RS00510 or WKG_RS18720) | -
Hydrolysis of L-alanyl-L-glutamine | L-alanyl-L-glutamine + H2O <-> L-alanine + L-glutamine | cytosol | 3.4.11.23 | (WKG_RS22225 or WP_001018194.1) or WKG_RS00835 or WKG_RS10230 or WKG_RS18190 or WKG_RS21825 or WKG_RS18720 or (WKG_RS09580 or WP_000133574.1) or (WKG_RS18720 or WKG_RS00510) | -
Hydrolysis of L-alanyl-L-glutamate | L-alanyl-L-glutamate + H2O <-> L-alanine + L-glutamate | cytosol | 3.4.11.23 | (WKG_RS22225 or WP_001018194.1) or WKG_RS00835 or WKG_RS10230 or WKG_RS18190 or WKG_RS21825 or WKG_RS18720 or (WKG_RS09580 or WP_000133574.1) or (WKG_RS00510 or WKG_RS18720) | -
Hydrolysis of L-alanylglycine | L-alanylglycine + H2O <-> L-alanine + Glycine | cytosol | 3.4.11.23 | (WP_001018194.1 or WKG_RS22225) or WKG_RS00835 or WKG_RS10230 or WKG_RS18190 or WKG_RS21825 or WKG_RS18720 or (WP_000133574.1 or WKG_RS09580) or (WKG_RS00510 or WKG_RS18720) | -
Hydrolysis of L-alanyl-L-histidine | L-alanyl-L-histidine + H2O <-> L-alanine + L-histidine | cytosol | 3.4.11.23 | (WKG_RS22225 or WP_001018194.1) or WKG_RS00835 or WKG_RS10230 or WKG_RS18190 or WKG_RS21825 or WKG_RS18720 or (WKG_RS09580 or WP_000133574.1) or (WKG_RS00510 or WKG_RS18720) | -
Hydrolysis of L-alanyl-L-leucine | L-alanyl-L-leucine + H2O <-> L-alanine + L-leucine | cytosol | 3.4.11.23 | (WKG_RS22225 or WP_001018194.1) or WKG_RS00835 or WKG_RS10230 or WKG_RS18190 or WKG_RS21825 or WKG_RS18720 or (WKG_RS09580 or WP_000133574.1) or (WKG_RS00510 or WKG_RS18720) | -
Hydrolysis of L-alanyl-L-threonine | L-alanyl-L-threonine + H2O <-> L-alanine + L-threonine | cytosol | 3.4.11.23 | (WKG_RS22225 or WP_001018194.1) or WKG_RS00835 or WKG_RS10230 or WKG_RS18190 or WKG_RS21825 or WKG_RS18720 or (WP_000133574.1 or WKG_RS09580) or (WKG_RS18720 or WKG_RS00510) | -
Hydrolysis of L-methionyl-L-alanine | H2O + L-methionyl-L-alanine <-> L-alanine + L-methionine | cytosol | 3.4.11.23 | (WKG_RS22225 or WP_001018194.1) or WKG_RS00835 or WKG_RS10230 or WKG_RS18190 or WKG_RS21825 or WKG_RS18720 or (WP_000133574.1 or WKG_RS09580) or (WKG_RS00510 or WKG_RS18720) | -
Hydrolysis of Glycyl-L-methionine | Glycyl-L-methionine + H2O <-> Glycine + L-methionine | cytosol | 3.4.11.23 | (WP_001018194.1 or WKG_RS22225) or WKG_RS00835 or WKG_RS10230 or WKG_RS18190 or WKG_RS21825 or WKG_RS18720 or (WKG_RS09580 or WP_000133574.1) or (WKG_RS18720 or WKG_RS00510) | -
Hydrolysis of Glycyl-L-asparagine | Glycyl-L-asparagine + H2O <-> L-asparagine + Glycine | cytosol | 3.4.11.23 | (WP_001018194.1 or WKG_RS22225) or WKG_RS00835 or WKG_RS10230 or WKG_RS18190 or WKG_RS21825 or WKG_RS18720 or (WP_000133574.1 or WKG_RS09580) or (WKG_RS18720 or WKG_RS00510) | -
Hydrolysis of Glycyl-L-aspartate | Glycyl-L-aspartate + H2O <-> L-aspartate + Glycine | cytosol | 3.4.11.23 | (WKG_RS22225 or WP_001018194.1) or WKG_RS00835 or WKG_RS10230 or WKG_RS18190 or WKG_RS21825 or WKG_RS18720 or (WP_000133574.1 or WKG_RS09580) or (WKG_RS00510 or WKG_RS18720) | -
Hydrolysis of Glycyl-L-glutamine | Glycyl-L-glutamine + H2O <-> L-glutamine + Glycine | cytosol | 3.4.11.23 | (WKG_RS22225 or WP_001018194.1) or WKG_RS00835 or WKG_RS10230 or WKG_RS18190 or WKG_RS21825 or WKG_RS18720 or (WP_000133574.1 or WKG_RS09580) or (WKG_RS18720 or WKG_RS00510) | -
Hydrolysis of Glycyl-L-glutamate | Glycyl-L-glutamate + H2O <-> L-glutamate + Glycine | cytosol | 3.4.11.23 | (WP_001018194.1 or WKG_RS22225) or WKG_RS00835 or WKG_RS10230 or WKG_RS18190 or WKG_RS21825 or WKG_RS18720 or (WKG_RS09580 or WP_000133574.1) or (WKG_RS00510 or WKG_RS18720) | -
Hydrolysis of Glycylleucine | Glycylleucine + H2O <-> Glycine + L-leucine | cytosol | 3.4.11.2 | (WP_001018194.1 or WKG_RS22225) or WKG_RS00835 or WKG_RS10230 or WKG_RS18190 or WKG_RS21825 or WKG_RS18720 or (WKG_RS09580 or WP_000133574.1) or (WKG_RS18720 or WKG_RS00510) | -
Hydrolysis of Glycylphenylalanine | Glycylphenylalanine + H2O <-> Glycine + L-phenylalanine | cytosol | 3.4.11.2 | (WP_001018194.1 or WKG_RS22225) or WKG_RS00835 or WKG_RS10230 or WKG_RS18190 or WKG_RS21825 or WKG_RS18720 or (WP_000133574.1 or WKG_RS09580) or (WKG_RS00510 or WKG_RS18720) | -
Hydrolysis of Prolylglycine | Glycylproline + H2O <-> Glycine + L-proline | cytosol | 3.4.13.18 | (WP_001018194.1 or WKG_RS22225) or WKG_RS00835 or WKG_RS10230 or WKG_RS18190 or WKG_RS21825 or WKG_RS18720 or (WP_000133574.1 or WKG_RS09580) or (WKG_RS00510 or WKG_RS18720) | -
Hydrolysis of Glycyl-L-tyrosine | Glycyl-L-tyrosine + H2O <-> Glycine + L-tyrosine | cytosol | 3.4.11.23 | (WP_001018194.1 or WKG_RS22225) or WKG_RS00835 or WKG_RS10230 or WKG_RS18190 or WKG_RS21825 or WKG_RS18720 or (WP_000133574.1 or WKG_RS09580) or (WKG_RS00510 or WKG_RS18720) | -
Gly-Cys aminopeptidase | Gly-Cys + H2O -> L-cysteine + Glycine | cytosol | - | (WP_001018194.1 or WKG_RS22225) or WKG_RS00835 or WKG_RS10230 or WKG_RS18190 or WKG_RS21825 or WKG_RS18720 or (WP_000133574.1 or WKG_RS09580) or (WKG_RS18720 or WKG_RS00510) | -

Genes: WP_001018194.1, WKG_RS22225, WKG_RS00835, WKG_RS10230, WKG_RS18190, WKG_RS21825, WKG_RS18720, WP_000133574.1, WKG_RS09580, WKG_RS00510

Subsystem: Peptide metabolism